One subsystem of PlantCoreMetabolism v2.0.0 (sshameer/Sorghum), a genome-scale metabolic model of an organism or community that the file does not name: 4 reactions.

- GLC-1-P <-> GLC-6-P in the plastid. PHOSPHOGLUCMUT-RXN:|Phosphoglucomutase| (EC 5.4.2.2), no gene assigned.
- GLC-1-P <-> GLC-6-P in the cytoplasm. PHOSPHOGLUCMUT-RXN:|Phosphoglucomutase| (EC 5.4.2.2), no gene assigned.
- beta-D-Glucose + 0.35 aATP + 0.65 ATP -> 0.5 ADP + 0.85 H+ + 0.5 aADP + GLC-6-P in the cytoplasm. GLUCOKIN-RXN:Glucokinase (EC 2.7.1.2), no gene assigned.
- 0.1 aATP + 0.9 ATP + beta-D-Glucose -> GLC-6-P + 0.2 aADP + 0.8 ADP + 0.9 H+ in the plastid. GLUCOKIN-RXN:Glucokinase (EC 2.7.1.2), no gene assigned.

Subsystem: glycogendegradationI